Tetrahydrobiopterin metabolism in Acinetobacter baumannii NIPH 67
Subsystem of AGORA2 Acinetobacter baumannii NIPH 67, a genome-scale metabolic model of Acinetobacter baumannii NIPH 67, version 2.01. It holds 3 reactions and 3 genes.

1. 6, 7-Dihydropteridine Reductase (DHPR), EC 1.5.1.34
   6,7-dihydrobiopterin + H+ + NADH => NAD+ + 5,6,7,8-tetrahydrobiopterin  (cytosol)
   Genes: F917_RS10800 or F917_RS08250
   MetaNetX MNXR97436

2. GTP Cyclohydrolase I (GTPCI), EC 3.5.4.16
   GTP + H2O => 7,8-dihydroneopterin 3-triphosphate(4-) + Formate + H+  (cytosol)
   Genes: 1217627.3.1030_1.peg
   Rhea 17476; KEGG R00424; MetaNetX MNXR100453

3. NADPH:6, 7-Dihydropteridine Oxidoreductase Ec:1.5.1.34 (r0398)
   6,7-dihydrobiopterin + H+ + NADPH => NADP+ + 5,6,7,8-tetrahydrobiopterin  (cytosol)
   Genes: F917_RS10800 or F917_RS08250
   MetaNetX MNXR105334

Genes: F917_RS10800, F917_RS08250, 1217627.3.1030_1.peg